One subsystem of AGORA 1.03 Fusobacterium necrophorum D12, a genome-scale metabolic model of Fusobacterium necrophorum D12: 15 reactions and 16 genes.

1. Carbamoyl-Phosphate Synthase (Glutamine-Hydrolysing), EC 6.3.5.5
   2 ATP + L-glutamine + H2O + Bicarbonate → 2 ADP + Carbamoyl phosphate + L-glutamate(1-) + 2 H+ + phosphate  (cytosol)
   Genes: 556263.3.peg.1809 and 556263.3.peg.1810

2. aspartate carbamoyltransferase, EC 2.1.3.2
   L-aspartate(1-) + Carbamoyl phosphate → N-Carbamoyl-L-aspartate + H+ + phosphate  (cytosol)
   Genes: 556263.3.peg.942

3. Dihydroorotase, EC 3.5.2.3
   (S)-dihydroorotate + H2O ⇌ N-Carbamoyl-L-aspartate + H+  (cytosol)
   Genes: 556263.3.peg.938

4. CTP Synthase (Glutamine), EC 6.3.4.2
   ATP + L-glutamine + H2O + UTP → ADP + CTP + L-glutamate(1-) + 2 H+ + phosphate  (cytosol)

5. dihydoorotic acid dehydrogenase (quinone8)
   (S)-dihydroorotate + Ubiquinone-8 → Orotate + Ubiquinol-8  (cytosol)
   Genes: 556263.3.peg.940 and 556263.3.peg.941

6. Orotidine-5-phosphate pyrophosphate phosphoribosyltransferase
   Orotate + 5-Phospho-alpha-D-ribose 1-diphosphate → Orotidine 5-phosphate + Diphosphate  (cytosol)
   Genes: 556263.3.peg.937

7. Orotidine-5-Phosphate Decarboxylase, EC 4.1.1.23
   H+ + Orotidine 5-phosphate → CO2 + UMP  (cytosol)
   Genes: 556263.3.peg.939

8. dihydroorotic acid (menaquinone-8)
   (S)-dihydroorotate + Menaquinone 8 → Menaquinol 8 + Orotate  (cytosol)
   Genes: 556263.3.peg.940 and 556263.3.peg.941

9. Fumarate dependent DHORD, EC 1.3.98.1
   (S)-dihydroorotate + Fumarate → Orotate + Succinate  (cytosol)

10. (S)-Dihydroorotateoxygen oxidoreductase, EC 1.3.99.11
   (S)-dihydroorotate + O2 → Hydrogen peroxide + Orotate  (cytosol)
   Genes: 556263.3.peg.940 and 556263.3.peg.941

11. Uridine Kinase (ATP:Uridine), EC 2.7.1.213, 2.7.1.48
   ATP + Uridine → ADP + H+ + UMP  (cytosol)
   Genes: 556263.3.peg.1433

12. uridine kinase (GTP:Uridine), EC 2.7.1.48
   GTP + Uridine → GDP + H+ + UMP  (cytosol)
   Genes: 556263.3.peg.1433

13. Urik3, EC 2.7.1.48
   ITP(3-) + Uridine → H+ + IDP(3-) + UMP  (cytosol)
   Genes: 556263.3.peg.1433

14. uridine kinase (dTTP:Uridine)
   dTTP + Uridine → dTDP + H+ + UMP  (cytosol)

15. yUMP synthetase
   alpha-D-Ribose 5-phosphate + uracil ⇌ H2O + Pseudouridine 5-phosphate  (cytosol)
   Genes: (556263.3.peg.1078 and 556263.3.peg.1307 and 556263.3.peg.158 and 556263.3.peg.1640 and 556263.3.peg.292 and 556263.3.peg.72) or (556263.3.peg.12 and 556263.3.peg.158 and 556263.3.peg.292 and 556263.3.peg.72)

Genes: 556263.3.peg.942, 556263.3.peg.1809, 556263.3.peg.1810, 556263.3.peg.940, 556263.3.peg.941, 556263.3.peg.938, 556263.3.peg.939, 556263.3.peg.937, 556263.3.peg.1433, 556263.3.peg.1078, 556263.3.peg.1307, 556263.3.peg.158, 556263.3.peg.1640, 556263.3.peg.292, 556263.3.peg.72, 556263.3.peg.12

Subsystem: Pyrimidine synthesis